De Novo Triacylglycerol Biosynthesis TG(i-20:0/15:0/a-13:0) (SMP0103765, PW104805)

Organism: Mus musculus
Category: Metabolic
Propagated by homology from PW040870

Description:
A triglyceride (TG, triacylglycerol, TAG, or triacylglyceride) is an ester derived from glycerol and three fatty acids. Triglycerides are the main constituents of body fat in humans and other animals, as well as vegetable fat. They are also present in the blood to enable the bidirectional transference of adipose fat and blood glucose from the liver, and are a major component of human skin oils (Wikipedia). De novo biosynthesis of triglycerides is also known as the phosphatidic acid pathway, and it is mainly associated with the liver and adipose tissue. All membrane-localized enzymes are coloured dark green in the image. First, dihydroxyacetone phosphate (or glycerone phosphate) from glycolysis is used by the cytosolic enzyme glycerol-3-phosphate dehydrogenase [NAD(+)] to synthesize sn-glycerol 3-phosphate. Second, the mitochondrial outer membrane enzyme glycerol-3-phosphate acyltransferase esterifies an acyl-group to the sn-1 position of sn-glycerol 3-phosphate to form 1-acyl-sn-glycerol 3-phosphate (lysophosphatidic acid or LPA). The next three steps are localized to the endoplasmic reticulum membrane. The enzyme 1-acyl-sn-glycerol-3-phosphate acyltransferase converts LPA into phosphatidic acid (1,2-diacyl-sn-glycerol 3-phosphate) by esterifying an acyl-group to the sn-2 position of the glycerol backbone. Next, magnesium-dependent phosphatidate phosphatase catalyzes the conversion of phosphatidic acid into diacylglycerol. Last, the enzyme diacylglycerol O-acyltransferase synthesizes triacylglycerol from diacylglycerol and a fatty acyl-CoA.

Reactions and transport:
1. NADH + Dihydroxyacetone phosphate + Hydrogen Ion => NAD + Glycerol 3-phosphate; catalysed by Glycerol-3-phosphate dehydrogenase [NAD(+)], cytoplasmic (Gpd1)
2. Isoeicosanoyl-CoA + Glycerol 3-phosphate => Coenzyme A + LPA(i-20:0/0:0); catalysed by Glycerol-3-phosphate acyltransferase 1, mitochondrial (Gpam)
3. Transport: LPA(i-20:0/0:0) [Mitochondrial Outer Membrane] => LPA(i-20:0/0:0) [Endoplasmic Reticulum Membrane]
4. LPA(i-20:0/0:0) + Pentadecanoyl-CoA => Coenzyme A + PA(i-20:0/15:0); catalysed by 1-acyl-sn-glycerol-3-phosphate acyltransferase beta (Agpat2)
5. Water + PA(i-20:0/15:0) => DG(i-20:0/15:0/0:0) + Phosphate; catalysed by Phosphatidate phosphatase LPIN1 (Lpin1)
6. Anteisotridecanoyl-CoA + DG(i-20:0/15:0/0:0) => Coenzyme A + TG(i-20:0/15:0/a-13:0); catalysed by Diacylglycerol O-acyltransferase 1 (Dgat1)

Linked pathways:
Glycolysis via Dihydroxyacetone phosphate

Proteins:
Diacylglycerol O-acyltransferase 1 (Dgat1, Q9Z2A7); Glycerol-3-phosphate acyltransferase 1, mitochondrial (Gpam, Q61586); Phosphatidate phosphatase LPIN1 (Lpin1, Q91ZP3); 1-acyl-sn-glycerol-3-phosphate acyltransferase beta (Agpat2, Q8K3K7); Glycerol-3-phosphate dehydrogenase [NAD(+)], cytoplasmic (Gpd1, P13707)

Metabolites:
Anteisotridecanoyl-CoA; Coenzyme A; DG(i-20:0/15:0/0:0); Dihydroxyacetone phosphate; Glycerol 3-phosphate; Hydrogen Ion; Isoeicosanoyl-CoA; LPA(i-20:0/0:0); NAD; NADH; PA(i-20:0/15:0); Pentadecanoyl-CoA; Phosphate; TG(i-20:0/15:0/a-13:0); Water

References:
PMID 8944226